Reactions with no subsystem in an organism that the file does not name (part 1 of 4)
Subsystem of Published model iMA871, a genome-scale metabolic model of an organism that the file does not name. It holds 1013 reactions.

- D-Glucose <-> 0.33 alpha-D-Glucose + 0.67 beta-D-Glucose in the extracellular. Non enzymatic reaction, no gene assigned.
- Oxygen + beta-D-Glucose <-> d-Glucono-1,5-lactone + Hydrogen peroxide in the extracellular. Glucose oxidase (goxC), no gene assigned.
- d-Glucono-1,5-lactone + H2O -> D-Gluconate in the extracellular. Gluconolactonase (lactonase), no gene assigned.
- beta-D-fructose <-> D-Fructose in the cytoplasm. aldose-1-epimerase, no gene assigned.
- ATP + D-Fructose -> ADP + beta-D-Fructose 6-phosphate in the cytoplasm. Hexokinase (hxk), no gene assigned.
- alpha-D-Glucose 6-phosphate <-> beta-D-Fructose 6-phosphate in the cytoplasm. Glucose-6-phosphate isomerase, no gene assigned.
- beta-D-Glucose 6-phosphate <-> beta-D-Fructose 6-phosphate in the cytoplasm. Glucose-6-phosphate isomerase, no gene assigned.
- ATP + beta-D-Fructose 6-phosphate -> ADP + beta-D-Fructose 1,6-bisphosphate in the cytoplasm. 6-phosphofructokinase (Phosphofructokinase I, pfkA), no gene assigned.
- beta-D-Fructose 1,6-bisphosphate + H2O -> beta-D-Fructose 6-phosphate + Orthophosphate in the cytoplasm. Fructose-2,6-bisphosphatase, no gene assigned.
- D-Erythrose 4-phosphate + D-Xylulose 5-phosphate <-> beta-D-Fructose 6-phosphate + D-Glyceraldehyde 3-phosphate in the cytoplasm. Transketolase, no gene assigned.
- Sedoheptulose 7-phosphate + D-Glyceraldehyde 3-phosphate <-> D-Erythrose 4-phosphate + beta-D-Fructose 6-phosphate in the cytoplasm. Transaldolase, no gene assigned.
- D-Erythrose 4-phosphate + H2O -> D-Erythrose + Orthophosphate in the cytoplasm. Erythrose 4-phosphate phosphatase, no gene assigned.
- D-Erythrose + NADPH -> Erythritol + NADP(+) in the cytoplasm. Glycerol dehydrogenase, no gene assigned.
- Erythritol + NAD(+) -> D-Erythrose + NADH in the cytoplasm. Erythrose reductase, no gene assigned.
- ATP + D-Erythrose -> ADP + D-Erythrose 4-phosphate in the cytoplasm. Erythrulose kinase, no gene assigned.
- D-Erythrose 4-phosphate + H2O + Phosphoenolpyruvate -> 2-Dehydro-3-deoxy-D-arabino-heptonate 7-phosphate + Orthophosphate in the cytoplasm. 3-deoxy-7-phosphoheptulonate synthase, no gene assigned.
- 2-Dehydro-3-deoxy-D-arabino-heptonate 7-phosphate -> 3-Dehydroquinate + Orthophosphate in the cytoplasm. Pentafunctional arom polypeptide (contains: 3-dehydroquinate synthase, 3-dehydroquinate dehydratase (3-dehydroquinase), shikimate 5-dehydrogenase, shikimate kinase, and EPSP synthase), no gene assigned.
- 3-Dehydroquinate -> 3-Dehydroshikimate + H2O in the cytoplasm. Catabolic 3-dehydroquinase (3-dehydroquinate dehydratase), no gene assigned.
- 3-Dehydroshikimate <-> H2O + Protocatechuate in the cytoplasm. 5-dehydroshikimate dehydrase, no gene assigned.
- 4-hydroxybenzoic acid + NADPH + Oxygen <-> H2O + NADP(+) + Protocatechuate in the cytoplasm. 4-hydroxybenzoate 3-hydroxylase, no gene assigned.
- alpha-D-Glucose 6-phosphate + NADP(+) -> d-Glucono-1,5-lactone 6-phosphate + NADPH in the cytoplasm. Glucose 6-phosphate 1-dehydrogenase (gsdA), no gene assigned.
- d-Glucono-1,5-lactone 6-phosphate + H2O -> 6-Phospho-D-gluconate in the cytoplasm. 6-Phosphogluconolactonase, no gene assigned.
- 6-Phospho-D-gluconate + NADP(+) -> CO2 + NADPH + D-Ribulose 5-phosphate in the cytoplasm. Phosphogluconate dehydrogenase (decarboxylating), no gene assigned.
- D-Ribulose 5-phosphate <-> D-Xylulose 5-phosphate in the cytoplasm. Ribulose-phosphate 3-epimerase, no gene assigned.
- D-Ribose 5-phosphate + D-Xylulose 5-phosphate <-> Sedoheptulose 7-phosphate + D-Glyceraldehyde 3-phosphate in the cytoplasm. Transketolase, no gene assigned.
- beta-D-Fructose 1,6-bisphosphate <-> D-Glyceraldehyde 3-phosphate + Glycerone phosphate in the cytoplasm. Fructose-bisphosphate aldolase, no gene assigned.
- Glycerone phosphate <-> D-Glyceraldehyde 3-phosphate in the cytoplasm. Triosephosphate isomerase (tpiA), no gene assigned.
- NAD(+) + Orthophosphate + D-Glyceraldehyde 3-phosphate <-> 1,3-Bisphospho-D-glycerate + NADH in the cytoplasm. Glyceraldehyde 3-phosphate dehydrogenase (gpdA), no gene assigned.
- 1,3-Bisphospho-D-glycerate + ADP <-> 3-Phospho-D-glycerate + ATP in the cytoplasm. Phosphoglycerate kinase, no gene assigned.
- 3-Phospho-D-glycerate <-> 2-Phospho-D-glycerate in the cytoplasm. Phosphoglycerate mutase, no gene assigned.
- 2-Phospho-D-glycerate <-> H2O + Phosphoenolpyruvate in the cytoplasm. Phosphopyruvate hydratase (enolase), no gene assigned.
- ADP + Phosphoenolpyruvate -> ATP + Pyruvate in the cytoplasm. Pyruvate kinase (pkiA), no gene assigned.
- ATP + CO2 + H2O + Pyruvate -> ADP + Oxaloacetate + Orthophosphate in the cytoplasm. Pyruvate carboxylase (pyc), no gene assigned.
- ATP + Oxaloacetate -> ADP + CO2 + Phosphoenolpyruvate in the cytoplasm. Phosphoenolpyruvate carboxykinase (ATP), no gene assigned.
- Phosphoenolpyruvate + Shikimate 3-phosphate -> 5-O-(1-Carboxyvinyl)-3-phosphoshikimate + Orthophosphate in the cytoplasm. 3-phosphoshikimate-1-carboxyvinyltransferase, no gene assigned.
- 5-O-(1-Carboxyvinyl)-3-phosphoshikimate -> Chorismate + Orthophosphate in the cytoplasm. Chorismate synthase, no gene assigned.
- Chorismate + L-Glutamine -> 4-Amino-4-deoxychorismate + L-Glutamate in the cytoplasm. Aminodeoxychorismate synthase, no gene assigned.
- 4-Amino-4-deoxychorismate -> 4-Aminobenzoate + Pyruvate in the cytoplasm. Aminodeoxychorismate lyase, no gene assigned.
- 2-Amino-7,8-dihydro-4-hydroxy-6-(diphosphooxymethyl)pteridine + 4-Aminobenzoate -> Dihydropteroate + Pyrophosphate in the cytoplasm. Dihydropteroate synthase, no gene assigned.
- ATP + Dihydropteroate + L-Glutamate -> ADP + 7,8-Dihydrofolate + Orthophosphate in the cytoplasm. Dihydrofolate synthase, no gene assigned.
- 7,8-Dihydrofolate + NADPH -> NADP(+) + Tetrahydrofolate in the cytoplasm. Dihydrofolate reductase, no gene assigned.
- Isocitrate + NADP(+) -> 2-Oxoglutarate + CO2 + NADPH in the cytoplasm. Isocitrate dehydrogenase (NADP+), no gene assigned.
- L-Glutamate + Oxaloacetate <-> 2-Oxoglutarate + L-Aspartate in the cytoplasm. Aspartate transaminase, no gene assigned.
- L-Glutamate + Pyruvate <-> 2-Oxoglutarate + L-Alanine in the cytoplasm. Alanine transaminase, no gene assigned.
- 2-Oxoglutarate + L-Ornithine -> L-Glutamate + L-Glutamate 5-semialdehyde in the cytoplasm. Ornithine transaminase, no gene assigned.
- ATP + L-Glutamate + Tetrahydrofolate <-> ADP + Orthophosphate + Tetrahydrofolyl-[Glu](n) in the cytoplasm. Tetrahydrofolylpolyglutamate synthase, no gene assigned.
- L-Glutamate + H2O + NAD(+) -> 2-Oxoglutarate + NADH + NH3 in the cytoplasm. Glutamate dehydrogenase, no gene assigned.
- 2-Oxoglutarate + NADPH + NH3 -> L-Glutamate + H2O + NADP(+) in the cytoplasm. Glutamate dehydrogenase (gdhA), no gene assigned.
- ATP + L-Glutamate + NH3 -> ADP + L-Glutamine + Orthophosphate in the cytoplasm. Glutamate-ammonia ligase, no gene assigned.
- beta-D-Fructose 6-phosphate + L-Glutamine -> D-Glucosamine 6-phosphate + L-Glutamate in the cytoplasm. Glutamine-fructose-6-phosphate transaminase (isomerizing), no gene assigned.
- Acetyl-CoA + D-Glucosamine 6-phosphate <-> CoA + N-Acetyl-D-glucosamine 6-phosphate in the cytoplasm. Glucosamine-phosphate N-acetyltransferase, no gene assigned.
- N-Acetyl-D-glucosamine 6-phosphate <-> N-Acetyl-D-glucosamine 1-phosphate in the cytoplasm. Phosphoacetylglucosamine mutase, no gene assigned.
- N-Acetyl-D-glucosamine 1-phosphate + UTP <-> Pyrophosphate + UDP-N-acetyl-D-glucosamine in the cytoplasm. UDP-N-acetylglucosamine pyrophosphorylase, no gene assigned.
- UDP-N-acetyl-D-glucosamine -> Chitin + UDP in the cytoplasm. Chitin synthase (chs1, chs2), no gene assigned.
- Chitin + H2O -> N-Acetyl-D-glucosamine in the cytoplasm. Chitinase (Endochitinase), no gene assigned.
- H2O + N-Acetyl-D-glucosamine -> Acetate + D-Glucosamine in the cytoplasm. N-acetylglucosamine deacetylase, no gene assigned.
- Acetate + ATP -> Acetyl phosphate + ADP in the cytoplasm. Acetate kinase, no gene assigned.
- Acetate + ATP + CoA -> Acetyl-CoA + AMP + Pyrophosphate in the cytoplasm. Acetyl-CoA synthase (acuA), no gene assigned.
- Acetyl-CoA + H2O -> Acetate + CoA in the cytoplasm. Acetyl-CoA hydrolase, no gene assigned.
- Coumarate + H2O <-> 4-hydroxybenzaldehyde + Acetate in the cytoplasm. Inferred reaction from Karanth 79, no gene assigned.
- 4-hydroxybenzaldehyde + H2O + NAD(+) <-> 4-hydroxybenzoic acid + NADH in the cytoplasm. 4-hydroxybenzaldehyde dehydrogenase, no gene assigned.
- L-Cysteine + O-Acetyl-L-homoserine <-> Acetate + L-Cystathionine in the cytoplasm. Cystathionine gamma-synthase, no gene assigned.
- Methanethiol + O-Acetyl-L-homoserine <-> Acetate + L-Methionine in the cytoplasm. O-acetylhomoserine (thiol)-lyase, no gene assigned.
- ATP + H2O + L-Methionine -> Orthophosphate + Pyrophosphate + S-Adenosyl-L-methionine, S-Adenosyl-L-methionine; Acylcarnitine in the cytoplasm. S-adenosylmethionine synthetase, no gene assigned.
- 8-Amino-7-oxononanoate + S-Adenosyl-L-methionine, S-Adenosyl-L-methionine; Acylcarnitine <-> 7,8-diaminononanoate + S-adenosyl-4-methylthio-2-oxobutanoate in the cytoplasm. adenosyl:methionine-8-amino-7-oxononanoate aminotransferase, no gene assigned.
- ATP + CO2 + 7,8-diaminononanoate <-> ADP + Dethiobiotin + Orthophosphate in the cytoplasm. dethiobiotin synthetase, no gene assigned.
- Dethiobiotin + Sulfur <-> Biotin in the cytoplasm. Biotin synthase, no gene assigned.
- S-Adenosyl-L-methionine, S-Adenosyl-L-methionine; Acylcarnitine <-> CO2 + S-Adenosylmethioninamine in the cytoplasm. S-adenosylmethionine decarboxylase, no gene assigned.
- L-Homocysteine + S-Adenosyl-L-methionine, S-Adenosyl-L-methionine; Acylcarnitine -> L-Methionine + S-Adenosyl-L-homocysteine in the cytoplasm. Homocysteine S-methyltransferase, no gene assigned.
- 0.951 L-Alanine [cytoplasm] + 0.307 L-Arginine [cytoplasm] + 0.366 L-Asparagine [cytoplasm] + 0.644 L-Aspartate [cytoplasm] + 40.39 ATP [cytoplasm] + 0.146 L-Cysteine [cytoplasm] + 0.249 L-Glutamine [cytoplasm] + 0.38 L-Glutamate [cytoplasm] + 0.687 Glycine [cytoplasm] + 0.059 L-Histidine [cytoplasm] + 0.351 L-Isoleucine [cytoplasm] + 0.702 L-Leucine [cytoplasm] + 0.19 L-Lysine [cytoplasm] + 0.044 L-Methionine [cytoplasm] + 0.322 L-Phenylalanine [cytoplasm] + 0.322 L-Proline [cytoplasm] + 1.272 L-Serine [cytoplasm] + 1.082 L-Threonine [cytoplasm] + 0.278 L-Tryptophan [cytoplasm] + 0.395 L-Tyrosine [cytoplasm] + 0.614 L-Valine [cytoplasm] -> 40.39 ADP [cytoplasm] + Glucoamylase (secreted to the medium) [extracellular] + 40.49 Orthophosphate [cytoplasm]. Artifical protein synthesis reaction, no gene assigned.
- 0.622 L-Alanine [cytoplasm] + 0.226 L-Arginine [cytoplasm] + 0.452 L-Asparagine [cytoplasm] + 0.773 L-Aspartate [cytoplasm] + 39.37 ATP [cytoplasm] + 0.17 L-Cysteine [cytoplasm] + 0.283 L-Glutamine [cytoplasm] + 0.32 L-Glutamate [cytoplasm] + 0.754 Glycine [cytoplasm] + 0.132 L-Histidine [cytoplasm] + 0.509 L-Isoleucine [cytoplasm] + 0.716 L-Leucine [cytoplasm] + 0.189 L-Lysine [cytoplasm] + 0.151 L-Methionine [cytoplasm] + 0.264 L-Phenylalanine [cytoplasm] + 0.358 L-Proline [cytoplasm] + 1.018 L-Serine [cytoplasm] + 0.716 L-Threonine [cytoplasm] + 0.207 L-Tryptophan [cytoplasm] + 0.66 L-Tyrosine [cytoplasm] + 0.603 L-Valine [cytoplasm] -> Alpha-amylase (secreted to the medium) [extracellular] + 39.37 ADP [cytoplasm] + 39.37 Orthophosphate [cytoplasm]. Artifical protein synthesis reaction, no gene assigned.
- 1.033 L-Alanine + 0.413 L-Arginine + 0.209 L-Asparagine + 0.628 L-Aspartate + 39.729 ATP + 0.079 L-Cysteine + 0.3 L-Glutamine + 0.899 L-Glutamate + 0.862 Glycine + 30.489 H2O + 0.205 L-Histidine + 0.396 L-Isoleucine + 0.704 L-Leucine + 0.651 L-Lysine + 0.105 L-Methionine + 0.312 L-Phenylalanine + 0.441 L-Proline + 0.628 L-Serine + 0.503 L-Threonine + 0.126 L-Tryptophan + 0.205 L-Tyrosine + 0.536 L-Valine -> 39.729 ADP + 39.729 Orthophosphate + Protein in the cytoplasm. Artificial reaction, no gene assigned.
- 61 ATP + 0.38 Cellwall (1 g dry cellwall) + 0.00244 Deoxyribonucleic acid + 61 H2O + Artificial metabolite. The metabolites found in the biomass. Measured in grams + Artificial metabolite. A group of small molecules found in the biomass + 0.263 Protein + 0.01814 Ribonucleic acid -> 61 ADP + Biomass + 61 Orthophosphate in the cytoplasm. Artificial reaction, no gene assigned.
- H2O + S-Adenosyl-L-homocysteine -> Adenosine + L-Homocysteine in the cytoplasm. Adenosylhomocysteinase (S-adenosyl-l-homocysteine hydrolase), no gene assigned.
- Adenosine + H2O -> Adenine + D-Ribose in the cytoplasm. Purine nucleoside hydrolase, no gene assigned.
- AMP + H2O <-> Adenine + D-Ribose 5-phosphate in the cytoplasm. AMP nucleosidase, no gene assigned.
- Adenine + H2O -> Hypoxanthine + NH3 in the cytoplasm. Adenine deaminase, no gene assigned.
- Deoxyinosine + Orthophosphate <-> Deoxy-ribose 1-phosphate + Hypoxanthine in the cytoplasm. Purine nucleotide phosphorylase, xanthosine phosphorylase, no gene assigned.
- Deoxyadenosine + Orthophosphate <-> Adenine + Deoxy-ribose 1-phosphate in the cytoplasm. Purine nucleotide phosphorylase, xanthosine phosphorylase, no gene assigned.
- Adenine + 5-Phospho-alpha-D-ribose 1-diphosphate -> AMP + Pyrophosphate in the cytoplasm. Adenine phosphoribosyltransferase, no gene assigned.
- Adenine + D-Ribose 1-phosphate -> Adenosine + Orthophosphate in the cytoplasm. Purine nucleotide phosphorylase, xanthosine phosphorylase, no gene assigned.
- Adenosine + H2O -> Inosine + NH3 in the cytoplasm. Adenosine deaminase, no gene assigned.
- Inosine + Orthophosphate -> Hypoxanthine + D-Ribose 1-phosphate in the cytoplasm. Purine nucleotide phosphorylase, xanthosine phosphorylase, no gene assigned.
- H2O + Hypoxanthine + NAD(+) <-> NADH + Xanthine in the cytoplasm. Xanthine dehydrogenase, no gene assigned.
- Guanine + H2O <-> NH3 + Xanthine in the cytoplasm. Guanine aminohydrolase, no gene assigned.
- Orthophosphate + Xanthosine <-> D-Ribose 1-phosphate + Xanthine in the cytoplasm. Purine nucleotide phosphorylase, xanthosine phosphorylase, no gene assigned.
- D-Ribose 5-phosphate <-> D-Ribose 1-phosphate in the cytoplasm. Phosphoglucomutase, no gene assigned.
- Guanine + D-Ribose 1-phosphate -> Guanosine + Orthophosphate in the cytoplasm. Purine nucleotide phosphorylase, xanthosine phosphorylase, no gene assigned.
- Guanosine + Orthophosphate <-> Guanine + D-Ribose 5-phosphate in the cytoplasm. purine nucleosidase, no gene assigned.
- Deoxyguanosine + Orthophosphate <-> Deoxy-ribose 1-phosphate + Guanine in the cytoplasm. Purine nucleotide phosphorylase, xanthosine phosphorylase, no gene assigned.
- Deoxy-ribose 1-phosphate + Uracil -> Deoxyuridine + Orthophosphate in the cytoplasm. Purine-nucleoside phosphorylase, no gene assigned.
- Deoxy-ribose 1-phosphate + Thymine -> Thymidine + Orthophosphate in the cytoplasm. Purine-nucleoside phosphorylase, no gene assigned.
- Guanine + 5-Phospho-alpha-D-ribose 1-diphosphate -> GMP + Pyrophosphate in the cytoplasm. Hypoxanthine phosphoribosyltransferase, no gene assigned.
- ATP + GMP <-> ADP + GDP in the cytoplasm. Guanylate kinase, no gene assigned.
- dATP + GMP <-> dADP + GDP in the cytoplasm. Guanylate kinase, no gene assigned.
- ATP + dAMP <-> ADP + dADP in the cytoplasm. Adenylate kinase, dAMP kinase, no gene assigned.
- ATP + dADP <-> ADP + dATP in the cytoplasm. Nucleoside-diphosphate kinase, no gene assigned.
- GMP + H2O -> Guanosine + Orthophosphate in the cytoplasm. 5'-nucleotidase, no gene assigned.
- Guanosine + H2O -> Guanine + D-Ribose in the cytoplasm. Purine nucleosidase/purine nucleoside hydrolase, no gene assigned.
- ATP + D-Ribose -> ADP + D-Ribose 5-phosphate in the cytoplasm. Ribokinase, no gene assigned.
- D-Ribose 5-phosphate <-> D-Ribulose 5-phosphate in the cytoplasm. Ribose-5-phosphate isomerase, no gene assigned.
- ATP + D-Ribose 5-phosphate <-> AMP + 5-Phospho-alpha-D-ribose 1-diphosphate in the cytoplasm. Ribose-phosphate pyrophosphokinase, no gene assigned.
- ATP + 5-Phospho-alpha-D-ribose 1-diphosphate -> Pyrophosphate + N1-(5-Phospho-D-ribosyl)-ATP in the cytoplasm. ATP phosphoribosyltransferase, no gene assigned.
- H2O + N1-(5-Phospho-D-ribosyl)-ATP -> Pyrophosphate + N1-(5-Phospho-D-ribosyl)-AMP in the cytoplasm. phosphoribosyl-ATP diphosphatase, no gene assigned.
- H2O + N1-(5-Phospho-D-ribosyl)-AMP -> 5-(5-Phospho-D-ribosylaminoformimino)-1-(5-phosphoribosyl)-imidazole-4-carboxamide in the cytoplasm. phosphoribosyl-AMP cyclohydrolase, no gene assigned.
- 5-(5-Phospho-D-ribosylaminoformimino)-1-(5-phosphoribosyl)-imidazole-4-carboxamide -> N-(5'-Phospho-D-1'-ribulosylformimino)-5-amino-1-(5''-phospho-D-ribosyl)-4-imidazolecarboxamide in the cytoplasm. 1-(5-phosphoribosyl)-5-[(5-phosphoribosylamino)methylideneamino]imidazole-4-carboxamide isomerase, no gene assigned.
- L-Glutamine + N-(5'-Phospho-D-1'-ribulosylformimino)-5-amino-1-(5''-phospho-D-ribosyl)-4-imidazolecarboxamide -> AICAR + D-erythro-1-(Imidazol-4-yl)glycerol 3-phosphate + L-Glutamate in the cytoplasm. Glutamine amidotransferase:cyclase/imidazole glycerol phosphate synthase, no gene assigned.
- 1-(5'-Phosphoribosyl)-5-amino-4-(N-succinocarboxamide)-imidazole <-> AICAR + Fumarate in the cytoplasm. 5'-phosphoribosyl-4-(N-succinocarboxamide)-5-aminoimidazole lyase, no gene assigned.
- AICAR + 10-Formyltetrahydrofolate <-> 1-(5'-Phosphoribosyl)-5-formamido-4-imidazolecarboxamide + Tetrahydrofolate in the cytoplasm. 5-aminoimidazole-4-carboxamide ribonucleotide (AICAR) transformylase / IMP cyclohydrolase, no gene assigned.
- 1-(5'-Phosphoribosyl)-5-formamido-4-imidazolecarboxamide <-> H2O + IMP in the cytoplasm. 5-aminoimidazole-4-carboxamide ribonucleotide (AICAR) transformylase / IMP cyclohydrolase, no gene assigned.
- L-Aspartate + GTP + IMP -> N6-(1,2-Dicarboxyethyl)-AMP + GDP + Orthophosphate in the cytoplasm. Adenylosuccinate synthetase, no gene assigned.
- N6-(1,2-Dicarboxyethyl)-AMP -> AMP + Fumarate in the cytoplasm. 5'-phosphoribosyl-4-(N-succinocarboxamide)-5-aminoimidazole lyase, no gene assigned.
- (S)-Malate <-> Fumarate + H2O in the cytoplasm. Fumarate hydratase, no gene assigned.
- 3-fumarylpyruvate + H2O <-> Fumarate + Pyruvate in the cytoplasm. acylpyruvate hydrolase, no gene assigned.
- Argininosuccinate <-> L-Arginine + Fumarate in the cytoplasm. Argininosuccinate lyase, no gene assigned.
- L-Arginine + H2O -> L-Ornithine + Urea in the cytoplasm. Arginase (argA), no gene assigned.
- Allantoate + H2O <-> (-)-Ureidoglycolate + Urea in the cytoplasm. Allantoicase, no gene assigned.
- H2O + (-)-Ureidoglycolate -> CO2 + Glyoxylate + 2 NH3 in the cytoplasm. Ureidoglycolate hydrolase, no gene assigned.
- L-Alanine + Glyoxylate <-> Glycine + Pyruvate in the cytoplasm. Alanine-glyoxylate transaminase, no gene assigned.
- L-Serine + Tetrahydrofolate <-> Glycine + H2O + 5,10-Methylenetetrahydrofolate in the cytoplasm. Glycine hydroxymethyltransferase/serine hydroxymethyltransferase, no gene assigned.
- Acetaldehyde + Glycine -> L-Threonine in the cytoplasm. Threonine aldolase, no gene assigned.
- H2O + NAD(+) + L-Threonine -> Acetate + Glycine + NADH in the cytoplasm. Threonine dehydrogenase, no gene assigned.
- Glycine + NAD(+) + Tetrahydrofolate -> CO2 + 5,10-Methylenetetrahydrofolate + NADH + NH3 in the cytoplasm. Aminomethyltransferase (2.1.2.10, 1.4.4.2 and 1.8.1.4 lumped), no gene assigned.
- 5,10-Methylenetetrahydrofolate + NAD(+) -> 5,10-Methenyltetrahydrofolate + NADH in the cytoplasm. Methylenetetrahydrofolate dehydrogenase (NAD+), no gene assigned.
- H2O + 5,10-Methenyltetrahydrofolate <-> 10-Formyltetrahydrofolate in the cytoplasm. Methenyltetrahydrofolate cyclohydrolase, no gene assigned.
- 10-Formyltetrahydrofolate + H2O -> Formate + Tetrahydrofolate in the cytoplasm. 5-formyltetrahydrofolate deformylase, no gene assigned.
- Formaldehyde + H2O + NAD(+) <-> Formate + NADH in the cytoplasm. Formaldehyde dehydrogenase, no gene assigned.
- Formate + Oxygen -> CO2 + Hydrogen peroxide in the cytoplasm. Formate oxidase, no gene assigned.
- H2O + N-formylanthranilate <-> Anthranilate + Formate in the cytoplasm. N-formylanthranilate deformylase, no gene assigned.
- Anthranilate + NADPH + Oxygen <-> 2,3-dihydroxybenzoate + NADP(+) + NH3 in the cytoplasm. anthranilate 3-monooxygenase (deaminating), no gene assigned.
- 2,3-dihydroxybenzoate -> Catechol + CO2 in the cytoplasm. 2,3-Dihydroxybenzoate carboxylyase (dhbD), no gene assigned.
- Guaiacol + NADPH + Oxygen <-> Catechol + Formaldehyde + H2O + NADP(+) in the cytoplasm. S-adenosyl-L-methionine:catechol O-methyltransferase, no gene assigned.
- NADPH + Oxygen + Salicylate <-> Catechol + CO2 + H2O + NADP(+) in the cytoplasm. Salicylate hydroxylase, no gene assigned.
- Catechol + Oxygen <-> cis,cis-muconate in the cytoplasm. catechol 1,2-dioxygenase, no gene assigned.
- cis,cis-muconate <-> Muconolactone in the cytoplasm. muconate cycloisomerase, no gene assigned.
- Muconolactone <-> 3-Oxoadipate enol-lactone in the cytoplasm. muconolactone delta-isomerase, no gene assigned.
- H2O + 3-Oxoadipate enol-lactone <-> 3-oxoadipate in the cytoplasm. 3-oxoadipate enol-lactonase, no gene assigned.
- 2-maleyl acetate + NADPH <-> 3-oxoadipate + NADP(+) in the cytoplasm. maleylacetate reductase, no gene assigned.
- (S)-Malate + NADP(+) -> CO2 + NADPH + Pyruvate in the cytoplasm. Malate dehydrogenase (NADP-specific) (malic enzyme), no gene assigned.
- Pyruvate -> Acetaldehyde + CO2 in the cytoplasm. Pyruvate decarboxylase, no gene assigned.
- Ethanol + NAD(+) <-> Acetaldehyde + NADH in the cytoplasm. Alcohol dehydrogenase (adhA), no gene assigned.
- Ethanol + NADP(+) <-> Acetaldehyde + NADPH in the cytoplasm. Alcohol dehydrogenase (Catalysed by Glycerol dehydrogenase II (NADP+) EC 1.1.1.72), no gene assigned.
- Acetaldehyde + H2O + NAD(+) -> Acetate + NADH in the cytoplasm. Aldehyde dehydrogenase (NAD+) (aldA), no gene assigned.
- H2O + Oxygen + Orthophosphate + Pyruvate -> Acetyl phosphate + CO2 + Hydrogen peroxide in the cytoplasm. Pyruvate oxidase, no gene assigned.
- D-Lactate + NAD(+) <-> NADH + Pyruvate in the cytoplasm. D-lactate dehydrogenase, no gene assigned.
- 2-dehydro-3-deoxy-D-gluconate <-> D-Glyceraldehyde + Pyruvate in the cytoplasm. 2-keto-3-deoxygluconate aldolase, no gene assigned.
- D-Glyceraldehyde + NADPH -> Glycerol + NADP(+) in the cytoplasm. Glycerol dehydrogenase, no gene assigned.
- Glycerol + NAD(+) -> Glycerone (DHA/dihydroxyacetone) + NADH in the cytoplasm. Glycerol dehydrogenase, no gene assigned.
- ATP + Glycerone (DHA/dihydroxyacetone) -> ADP + Glycerone phosphate in the cytoplasm. Glycerone kinase, no gene assigned.
- Glycerone phosphate -> Methylglyoxal + Orthophosphate in the cytoplasm. Methylglyoxal synthase or non-enzymatic, no gene assigned.
- Methylglyoxal + NADPH <-> D-Lactaldehyde + NADP(+) in the cytoplasm. D-Lactaldehyde dehydrogenase (Methylglyoxal reductase) (MGR I), no gene assigned.
- H2O + D-Lactaldehyde + NAD(+) -> D-Lactate + NADH in the cytoplasm. Lactaldehyde dehydrogenase, no gene assigned.
- L-rhamnulose 1-phosphate <-> D-Lactaldehyde + Glycerone phosphate in the cytoplasm. Rhamnulose phosphate aldolase, no gene assigned.
- NADH + Glycerone phosphate -> Glycerol 3-phosphate + NAD(+) in the cytoplasm. Glycerol 3-phosphate dehydrogenase (NAD+ dependent), no gene assigned.
- Glycerol 3-phosphate + H2O -> Glycerol + Orthophosphate in the cytoplasm. Glycerol 3-phosphate phosphatase, no gene assigned.
- Glycerol + Oxygen -> D-Glyceraldehyde + Hydrogen peroxide in the cytoplasm. Alcohol oxidase, no gene assigned.
- 2-Dehydro-3-deoxy-D-galactonate <-> D-Glyceraldehyde + Pyruvate in the cytoplasm. 2-Dehydro-3-deoxy-D-galactonate aldolase, no gene assigned.
- NADPH + NH3 + Pyruvate -> L-Alanine + H2O + NADP(+) in the cytoplasm. Alanine dehydrogenase (NADPH), no gene assigned.
- L-Alanine + 6-Carboxyhexanoyl-CoA <-> 8-Amino-7-oxononanoate + CO2 + CoA in the cytoplasm. 8-Amino-7-oxononanoate synthase, no gene assigned.
- Glycerol + NADP(+) -> Glycerone (DHA/dihydroxyacetone) + NADPH in the cytoplasm. Glycerol dehydrogenase  (NADP+), no gene assigned.
- Formaldehyde + D-Xylulose 5-phosphate <-> Glycerone (DHA/dihydroxyacetone) + D-Glyceraldehyde 3-phosphate in the cytoplasm. Dihydroxyacetone synthase, no gene assigned.
- D-Glyceraldehyde 3-phosphate -> Methylglyoxal + Orthophosphate in the cytoplasm. chemical reaction, no gene assigned.
- Methylglyoxal + Glutathione <-> S-D-Lactoylglutathione in the cytoplasm. Lactoylglutathione lyase (glyoxylase I), no gene assigned.
- H2O + S-D-Lactoylglutathione -> D-Lactate + Glutathione in the cytoplasm. Hydroxyacylglutathione hydrolase (glyoxylase II), no gene assigned.
- Formaldehyde + NAD(+) + Glutathione <-> S-Formylglutathione + NADH in the cytoplasm. Formaldehyde dehydrogenase (glutathione), no gene assigned.
- Iminoaspartate + D-Glyceraldehyde 3-phosphate <-> 2 H2O + Orthophosphate + Quinolinate in the cytoplasm. quinolinate synthetase, NadA, no gene assigned.
- 5-Phospho-alpha-D-ribose 1-diphosphate + Quinolinate -> CO2 + Nicotinate D-ribonucleotide + Pyrophosphate in the cytoplasm. Nicotinate mononucleotide pyrophosphorylase, no gene assigned.
- ATP + Nicotinate D-ribonucleotide -> Deamido-NAD + Pyrophosphate in the cytoplasm. Nicotinamide-nucleotide adenylyltransferase, no gene assigned.
- ATP + Deamido-NAD + L-Glutamine + H2O <-> AMP + L-Glutamate + NAD(+) + Pyrophosphate in the cytoplasm. NAD synthetase, no gene assigned.
- L-Glutamate + 3-Phosphonooxypyruvate -> 3-Phosphoserine + 2-Oxoglutarate in the cytoplasm. Phosphoserine transaminase, no gene assigned.
- 3-Phosphoserine + H2O -> Orthophosphate + L-Serine in the cytoplasm. Phosphoserine phosphatase, no gene assigned.
- Acetyl-CoA + L-Serine -> O-Acetyl-L-serine + CoA in the cytoplasm. Serine transacetylase/serine O-acetyltransferase, no gene assigned.
- O-Acetyl-L-serine + H2S -> Acetate + L-Cysteine in the cytoplasm. Cysteine synthase (cysB) (O-acetylserine sulfhydrylase), no gene assigned.
- D-4'-Phosphopantothenate + CTP + L-Cysteine -> (R)-4'-Phosphopantothenoyl-L-cysteine + CMP + Pyrophosphate in the cytoplasm. Phosphopantothenate-cysteine ligase, no gene assigned.
- (R)-4'-Phosphopantothenoyl-L-cysteine -> Pantetheine 4'-phosphate + CO2 in the cytoplasm. Phosphopantothenate-cysteine decarboxylase, no gene assigned.
- Pantetheine 4'-phosphate + ATP -> Dephospho-CoA + Pyrophosphate in the cytoplasm. Phospho-pantethiene adenylyltransferase (Bifunctional with 2.7.1.24), no gene assigned.
- ATP + Dephospho-CoA -> ADP + CoA in the cytoplasm. DephosphoCoA kinase (Bifunctional with 2.7.7.3), no gene assigned.
- 2 L-Cysteine + Oxygen -> Cystine + Hydrogen peroxide in the cytoplasm. Sulfhydryl oxidase (Sox), no gene assigned.
- 2 L-Cysteine + NAD(+) -> Cystine + NADH in the cytoplasm. Cystine reductase, no gene assigned.
- ATP + L-Cysteine + L-Glutamate -> ADP + gamma-L-Glutamyl-L-cysteine + Orthophosphate in the cytoplasm. Gamma-glutamylcysteine synthetase, no gene assigned.
- ATP + gamma-L-Glutamyl-L-cysteine + Glycine -> ADP + Orthophosphate + Glutathione in the cytoplasm. Glutathione synthetase, no gene assigned.
- L-Serine -> NH3 + Pyruvate in the cytoplasm. L-Serine ammonia-lyase, no gene assigned.
- NADH + NH3 + Pyruvate -> L-Alanine + H2O + NAD(+) in the cytoplasm. Alanine dehydrogenase (NADH), no gene assigned.
- (S)-Malate + NAD(+) <-> NADH + Oxaloacetate in the cytoplasm. Malate dehydrogenase, no gene assigned.
- H2O + Oxaloacetate -> Acetate + Oxalate in the cytoplasm. Oxaloacetate acetylhydrolase (oahA), no gene assigned.
- Oxalate -> CO2 + Formate in the cytoplasm. Oxalate decarboxylase, no gene assigned.
- Tartrate <-> H2O + Oxaloacetate in the cytoplasm. Tartrate dehydratase, no gene assigned.
- Methanol + NAD(+) <-> Formaldehyde + NADH in the cytoplasm. Alcohol dehydrogenase (adhA), no gene assigned.
- H2O + NAD(+) + Propionaldehyde <-> NADH + Propionate in the cytoplasm. Aldehyde dehydrogenase (NAD+), no gene assigned.
- ATP + CoA + Propionate <-> AMP + Pyrophosphate + Propionyl-CoA in the cytoplasm. Propanoate:CoA ligase (AMP-forming), no gene assigned.
- Acyl-carrier protein + Propionyl-CoA <-> CoA + Propionyl-[acp] in the cytoplasm. [ACP]acetyltransferase, no gene assigned.
- Malonyl-[acp] + Propionyl-[acp] -> Acyl-carrier protein + 3-oxopentanoyl-[acp] + CO2 in the cytoplasm. 3-oxoacyl-[acyl-carrier-protein] synthase, no gene assigned.
- Acyl-carrier protein + Malonyl-COA <-> CoA + Malonyl-[acp] in the cytoplasm. Malonyl transferase, no gene assigned.
- Acyl-[acp] + Malonyl-[acp] -> Acetoacetyl-[acyp] + Acyl-carrier protein + CO2 in the cytoplasm. 3-oxoacyl-[acyl-carrier-protein] synthase, no gene assigned.
- Acetoacetyl-[acyp] + NADPH <-> 3-hydroxybutanoyl-[acp] + NADP(+) in the cytoplasm. 3-oxoacyl-[acyl-carrier-protein] reductase, no gene assigned.
- 3-hydroxybutanoyl-[acp] <-> But-2-enoyl-[acp] + H2O in the cytoplasm. Fatty-acid synthase, no gene assigned.
- But-2-enoyl-[acp] + NADPH <-> Butanoyl-[acp] + NADP(+) in the cytoplasm. Enoyl-ACP reductase, no gene assigned.
- Butanoyl-[acp] + Malonyl-[acp] -> Acyl-carrier protein + 3-oxohexanoyl-[acp] + CO2 in the cytoplasm. 3-oxoacyl-[acyl-carrier-protein] synthase, no gene assigned.
- Acetyl-CoA + Acyl-carrier protein <-> Acyl-[acp] + CoA in the cytoplasm. [ACP]acetyltransferase, no gene assigned.
- Acyl-[acp] + Malonyl-[acp] + 2 NADPH -> Acyl-carrier protein + Butanoyl-[acp] + CO2 + H2O + 2 NADP(+) in the cytoplasm. Fatty-acid synthase, no gene assigned.
- Butanoyl-[acp] + CoA <-> Acyl-carrier protein + Butanoyl-CoA in the cytoplasm. [ACP]acetyltransferase, no gene assigned.
- Butanoyl-[acp] + CoA <-> Acyl-carrier protein + Butanoyl-CoA in the cytoplasm. [ACP]acetyltransferase, no gene assigned.
- Hexanoyl-[acp] + CoA <-> Acyl-carrier protein + Hexanoyl-CoA in the cytoplasm. [ACP]acetyltransferase, no gene assigned.
- Octanoyl-[acp] + CoA <-> Acyl-carrier protein + Octanoyl-CoA in the cytoplasm. [ACP]acetyltransferase, no gene assigned.
- Decanoyl-[acp] + CoA <-> Acyl-carrier protein + Decanoyl-CoA in the cytoplasm. [ACP]acetyltransferase, no gene assigned.
- Dodecanoyl-[acp] + CoA <-> Acyl-carrier protein + Dodecanoyl-CoA in the cytoplasm. [ACP]acetyltransferase, no gene assigned.
- Tetradecanoyl-[acp] + CoA <-> Acyl-carrier protein + Tetradecanoyl-CoA in the cytoplasm. [ACP]acetyltransferase, no gene assigned.
- Tetradecenoyl-[acp] + CoA <-> Acyl-carrier protein + Tetradecenoyl-CoA in the cytoplasm. [ACP]acetyltransferase, no gene assigned.
- Pentadecanoyl-[acp] + CoA <-> Acyl-carrier protein + Pentadecanoyl-CoA in the cytoplasm. [ACP]acetyltransferase, no gene assigned.
- Hexadecanoyl-[acp] + CoA <-> Acyl-carrier protein + Hexadecanoyl-CoA in the cytoplasm. [ACP]acetyltransferase, no gene assigned.
- Hexadecenoyl-[acp] + CoA <-> Acyl-carrier protein + Hexadecenoyl-CoA in the cytoplasm. [ACP]acetyltransferase, no gene assigned.
- Hexadecadienoyl-[acp] + CoA <-> Acyl-carrier protein + Hexadecadienoyl-CoA in the cytoplasm. [ACP]acetyltransferase, no gene assigned.
- Heptadecanoyl-[acp] + CoA <-> Acyl-carrier protein + Heptadecanoyl-CoA in the cytoplasm. [ACP]acetyltransferase, no gene assigned.
- Heptadecenoyl-[acp] + CoA <-> Acyl-carrier protein + Heptadecenoyl-CoA in the cytoplasm. [ACP]acetyltransferase, no gene assigned.
- Octadecanoyl-[acp] + CoA <-> Acyl-carrier protein + Octadecanoyl-CoA in the cytoplasm. [ACP]acetyltransferase, no gene assigned.
- Octadecenoyl-[acp] + CoA <-> Acyl-carrier protein + Octadecenoyl-CoA in the cytoplasm. [ACP]acetyltransferase, no gene assigned.
- Octadecadienoyl-[acp] + CoA <-> Acyl-carrier protein + Octadecadienoyl-CoA in the cytoplasm. [ACP]acetyltransferase, no gene assigned.
- Octadecatrienoyl-[acp] + CoA <-> Acyl-carrier protein + Octadecatrienoyl-CoA in the cytoplasm. [ACP]acetyltransferase, no gene assigned.
- Nonadecanoyl-[acp] + CoA <-> Acyl-carrier protein + Nonadecanoyl-CoA in the cytoplasm. [ACP]acetyltransferase, no gene assigned.
- Nonadecenoyl-[acp] + CoA <-> Acyl-carrier protein + Nonadecenoyl-CoA in the cytoplasm. [ACP]acetyltransferase, no gene assigned.
- Nonadecadienoyl-[acp] + CoA <-> Acyl-carrier protein + Nonadecadienoyl-CoA in the cytoplasm. [ACP]acetyltransferase, no gene assigned.
- Eicosanoyl-[acp] + CoA <-> Acyl-carrier protein + Eicosanoyl-CoA in the cytoplasm. [ACP]acetyltransferase, no gene assigned.
- Eicosanoyl-CoA + Carnitine <-> Eicosanoyl-carnitine + CoA in the cytoplasm. Carnitine O-acetyltransferase, no gene assigned.
- Nonadecadienoyl-CoA + Carnitine <-> Nonadecadienoyl-carnitine + CoA in the cytoplasm. Carnitine O-acetyltransferase, no gene assigned.
- Nonadecenoyl-CoA + Carnitine <-> Nonadecenoyl-carnitine + CoA in the cytoplasm. Carnitine O-acetyltransferase, no gene assigned.
- Nonadecanoyl-CoA + Carnitine <-> Nonadecanoyl-carnitine + CoA in the cytoplasm. Carnitine O-acetyltransferase, no gene assigned.
- Octadecatrienoyl-CoA + Carnitine <-> Octadecatrienoyl-carnitine + CoA in the cytoplasm. Carnitine O-acetyltransferase, no gene assigned.
- Octadecadienoyl-CoA + Carnitine <-> Octadecadienoyl-carnitine + CoA in the cytoplasm. Carnitine O-acetyltransferase, no gene assigned.
- Octadecenoyl-CoA + Carnitine <-> Octadecenoyl-carnitine + CoA in the cytoplasm. Carnitine O-acetyltransferase, no gene assigned.
- Octadecenoyl-CoA + Phytosphingosine(C18) -> Cerebrin 1(comp. B) + CoA in the cytoplasm. Ceramide synthase, no gene assigned.
- 0.25 Cerebrin 1(comp. A) + 0.25 Cerebrin 1(comp. B) + 0.25 Cerebrin 1(comp. C) + 0.25 Cerebrin 1(comp. D) -> Cerebrin 1 in the cytoplasm. Artificial reaction, no gene assigned.
- 0.000223 Tetradecanoate + 0.00148 Hexadecanoate + 0.000245 Octadecanoate + 0.001678 Octadecenoate + 0.001664 Octadecadienoate + 4.7e-05 Octadecatrienoate + 3e-05 Cerebrin 1 + 3.1e-05 Cerebrin 2 + 0.001746 Cardiolipin + 0.001009 Diacylglycerol + 0.007859 Digalactosyl diglyceride + 0.010038 Ergosterolester + 0.034062 Ergosterol + 2.5e-05 Galactosylceramide + 2.4e-05 Glucocerebroside 1 + 2.4e-05 Glucocerebroside 2 + 0.008912 Monoacylglycerol + 0.012374 Monoglucosyloxyoctadecenoic acid + 0.030053 Monogalactosyl diglyceride + 0.015312 Phosphatidylcholine + 0.034807 Phosphatidylethanolamine + 0.000359 Phosphatidylserine + 0.010083 Triacylglycerol + 5e-06 Trigalactosyldimannosylinositol-P-ceramide -> Artificial metabolite. The metabolites found in the biomass. Measured in grams in the cytoplasm. Artificial reaction, no gene assigned.
- Octadecenoyl-CoA + Phytosphingosine(C20) -> Cerebrin 1(comp. D) + CoA in the cytoplasm. Ceramide synthase, no gene assigned.
- Octadecenoyl-CoA + Sphinganine(C18) -> Cerebrin 2(comp. B) + CoA in the cytoplasm. Ceramide synthase, no gene assigned.
- 0.25 Cerebrin 2(comp. A) + 0.25 Cerebrin 2(comp. B) + 0.25 Cerebrin 2(comp. C) + 0.25 Cerebrin 2(comp. D) -> Cerebrin 2 in the cytoplasm. Artificial reaction, no gene assigned.
- Cerebrin 2 + 1-Phosphatidyl-D-myo-inositol -> H2O + Inositol phosphorylceramide in the cytoplasm. IPC synthase, mannosyl diphosphorylinositol ceramide synthase, no gene assigned.
- GDP-mannose + Inositol phosphorylceramide -> GDP + Mannose-inositol-P-ceramide in the cytoplasm. MIPC synthase, no gene assigned.
- GDP-mannose + Mannose-inositol-P-ceramide -> Di-mannosyl-inositol-P-ceramide + GDP in the cytoplasm. MIPC synthase, no gene assigned.
- Di-mannosyl-inositol-P-ceramide + UDP-galactose -> Galactosyl-Dimannosyl-inositol-P-ceramide + UDP in the cytoplasm. Galactosyltransferase, no gene assigned.
- Galactosyl-Dimannosyl-inositol-P-ceramide + UDP-galactose -> Digalactosyl-dimannosyl-inositol-P-ceramide + UDP in the cytoplasm. Galactosyltransferase, no gene assigned.
- Digalactosyl-dimannosyl-inositol-P-ceramide + UDP-galactose -> Trigalactosyldimannosylinositol-P-ceramide + UDP in the cytoplasm. Galactosyltransferase, no gene assigned.
- Cerebrin 2(comp. B) + UDP-galactose -> Galactosylceramide(Comp. B) + UDP in the cytoplasm. 2-hydroxyacylsphingosine 1-beta-galactosyltransferase, no gene assigned.
- 0.5 Galactosylceramide(Comp. A) + 0.5 Galactosylceramide(Comp. B) -> Galactosylceramide in the cytoplasm. Artifical reaction, no gene assigned.
- Octadecenoyl-CoA + Sphinganine(C20) -> Cerebrin 2(comp. D) + CoA in the cytoplasm. Ceramide synthase, no gene assigned.
- Octadecenoyl-CoA + Sphinganine(C19:1) -> Cerebroside 2 + CoA in the cytoplasm. Ceramide synthase, no gene assigned.
- Cerebroside 2 + UDP-glucose -> Glucocerebroside 2 + UDP in the cytoplasm. 2-hydroxyacylsphingosine 1-beta-glucosyltransferase, no gene assigned.
- Octadecenoyl-CoA + H2O + UDP-glucose <-> CoA + Monoglucosyloxyoctadecenoic acid + UDP in the cytoplasm. lipid galactosyltransferase, no gene assigned.
- Octadecanoyl-CoA + Carnitine <-> Octadecanoyl-carnitine + CoA in the cytoplasm. Carnitine O-acetyltransferase, no gene assigned.
- Octadecanoyl-CoA + L-Serine -> 3-dehydrosphinganine(C20) + CO2 + CoA in the cytoplasm. Serine C-palmitoyltransferase, no gene assigned.
- 3-dehydrosphinganine(C20) + NADPH -> Sphinganine(C20) + NADP(+) in the cytoplasm. 3-dehydrosphinganine reductase, no gene assigned.